Andres (Talon-Jost/SynCom): sucrose degradation I (sucrose phosphotransferase)
Organism: an organism or community that the file does not name
3 reactions.

reaction | equation | compartment | EC | gene rule | PMID
rxn00547_c0: ATP:D-fructose 6-phosphotransferase | ATP + D-Fructose → H+ + ADP + D-fructose-6-phosphate | cytosol | 2.7.1.4 | - | -
rxn15081_c0: ATP:D-fructose 6-phosphotransferase | ATP + D-Fructose → H+ + ADP + 6-O-phosphonato-beta-D-fructofuranose | cytosol | 2.7.1.4 | - | -
rxn15435_c0: ATP:D-fructose 6-phosphotransferase | ATP + FRUCTOSE → H+ + ADP + 6-O-phosphonato-beta-D-fructofuranose | cytosol | 2.7.1.4 | - | -